Lysine biosynthesis in Gardnerella vaginalis
Subsystem of 2702.482 (emmamglass/bacterialvaginosis_interactions), a genome-scale metabolic model of Gardnerella vaginalis. It holds 4 reactions and 7 genes.
The model file names no subsystems; reactions are grouped by the subsystem or pathway that their identifiers have in BiGG, VMH, KEGG or MetaCyc, so a group may be only a fragment of its pathway.
The model names genes by KEGG entries, such as smn:SMA_1759. These are probably homologs, not this organism's own genes.

1. N-Succinyl-LL-2,6-diaminoheptanedioate amidohydrolase (rxn01973_c), EC 3.5.1.18
   N-Succinyl-L-2,6-diaminopimelate + H2O ⇌ Succinate + LL-2,6-Diaminopimelate  (cytosol)
   Genes: smn:SMA_1759

2. Udp-N-Acetylmuramoyl-L-Alanyl-D-Glutamate:(L)-Meso-2,6-Diaminoheptanedioate Gamma-Ligase (Adp-Forming) (rxn02011_c), EC 6.3.2.13
   meso-2,6-Diaminopimelate + ATP + UDP-N-acetylmuramoyl-L-alanyl-D-glutamate → UDP-N-acetylmuramoyl-L-alanyl-D-gamma-glutamyl-meso-2-6-diaminopimelate + ADP + Phosphate + H+  (cytosol)
   Genes: sclf:BB341_21610 or blo:BL1356 or smur:BWP33_05770

3. UDP-N-acetylmuramoyl-L-alanyl-D-glutamyl-meso-2,6-diaminopimeloyl-D-alanyl-D-alanine synthetase (rxn13914_c), EC 6.3.2.10, 6.3.2.15
   Ala-Ala + UDP-N-acetylmuramoyl-L-alanyl-D-gamma-glutamyl-meso-2-6-diaminopimelate + ATP ⇌ UDP-N-acetylmuramoyl-L-alanyl-D-glutamyl-6-carboxy-L-lysyl-D-alanyl- D-alanine + ADP + Phosphate + H+  (cytosol)
   Genes: slac:SKTS_14590 or gva:HMPREF0424_1105

4. Acetyl-L,L-diaminopimelate aminotransferase (rxn03086_c), EC 2.6.1.-
   N-acetyl-LL-2,6-diaminopimelate + 2-Oxoglutarate ⇌ L-2-Acetamido-6-oxopimelate + L-Glutamate  (cytosol)
   Genes: ppy:PPE_03297

Genes: slac:SKTS_14590, gva:HMPREF0424_1105, smn:SMA_1759, sclf:BB341_21610, blo:BL1356, smur:BWP33_05770, ppy:PPE_03297